iRC1080_updated (Total-RD/BioModTool): Biomass (part 2 of 2)
Organism: an organism or community that the file does not name
3 reactions.

reaction | equation | compartment | EC | gene rule | PMID
Biomass_Chlamy_hetero: Biomass (heterotrophic) | 0.0370622 Acetate [cytosol] + 7.97456e-08 alpha-Carotene [chloroplast] + 0.309071 L-Alanine [cytosol] + 1.59491e-08 Antheraxanthin [thylakoid Lumen] + 0.524141 L-Arabinose [cytosol] + 0.0949756 L-Arginine [cytosol] + 0.0651649 L-Asparagine [cytosol] + 0.0651649 L-Aspartate [cytosol] + 0.001185 2'-O-all-cis-5,9,12,15-octadecatetraenoyl-sulfoquinovosyldiacylglycerol (2'-18:4(5,9,12,15)/18:1(11Z)/16:0) [cytosol] + 0.001185 2'-O-all-cis-5,9,12,15-octadecatetraenoyl-sulfoquinovosyldiacylglycerol (2'-18:4(5,9,12,15)/18:1(9Z)/16:0) [cytosol] + 0.00118721 2'-O-all-cis-5,9,12,15-octadecatetraenoyl-sulfoquinovosyldiacylglycerol (2'-18:4(5,9,12,15)/18:2(9Z,12Z)/16:0) [cytosol] + 0.00118944 2'-O-all-cis-5,9,12,15-octadecatetraenoyl-sulfoquinovosyldiacylglycerol (2'-18:4(5,9,12,15)/18:3(9Z,12Z,15Z)/16:0) [cytosol] + 0.00118279 2'-O-all-cis-5,9,12-octadecatrienoyl-sulfoquinovosyldiacylglycerol (2'-18:3(5,9,12)/18:1(11Z)/16:0) [cytosol] + 0.00118279 2'-O-all-cis-5,9,12-octadecatrienoyl-sulfoquinovosyldiacylglycerol (2'-18:3(5,9,12)/18:1(9Z)/16:0) [cytosol] + 0.001185 2'-O-all-cis-5,9,12-octadecatrienoyl-sulfoquinovosyldiacylglycerol (2'-18:3(5,9,12)/18:2(9Z,12Z)/16:0) [cytosol] + 0.00118722 2'-O-all-cis-5,9,12-octadecatrienoyl-sulfoquinovosyldiacylglycerol (2'-18:3(5,9,12)/18:3(9Z,12Z,15Z)/16:0) [cytosol] + 29.9486 ATP [cytosol] + 0.0252635 Butyrate (n-C4:0) [cytosol] + 2.23288e-07 beta-Carotene [thylakoid Lumen] + 0.0201673 Chlorophyll a [thylakoid Lumen] + 0.00882501 Chlorophyll b [thylakoid Lumen] + 0.104206 CTP [cytosol] + 0.0110867 L-Cysteine [cytosol] + 0.00217969 dATP [cytosol] + 0.00387501 dCTP [cytosol] + 0.0017281 Digalactosyldiacylglycerol (1-(9Z)-octadecenoyl,2-hexadecanoyl, 18:1(9Z)/16:0) [chloroplast] + 0.000299752 Digalactosyldiacylglycerol (1-(9Z)-octadecenoyl,2-(7Z)-hexadecenoyl, 18:1(9Z)/16:1(7Z)) [chloroplast] + 0.000299752 Digalactosyldiacylglycerol (1-(9Z)-octadecenoyl,2-(9Z)-hexadecenoyl, 18:1(9Z)/16:1(9Z)) [chloroplast] + 0.000400552 Digalactosyldiacylglycerol (1-(9Z)-octadecenoyl,2-(7Z,10Z)-hexadecadienoyl, 18:1(9Z)/16:2(7Z,10Z)) [chloroplast] + 0.000200717 Digalactosyldiacylglycerol (1-(9Z)-octadecenoyl,2-(4Z,7Z,10Z)-hexadecatrienoyl, 18:1(9Z)/16:3(4Z,7Z,10Z)) [chloroplast] + 0.000200717 Digalactosyldiacylglycerol (1-(9Z)-octadecenoyl,2-(7Z,10Z,13Z)-hexadecatrienoyl, 18:1(9Z)/16:3(7Z,10Z,13Z)) [chloroplast] + 0.00333054 Digalactosyldiacylglycerol (1-(9Z,12Z)-octadecadienoyl,2-hexadecanoyl, 18:2(9Z,12Z)/16:0) [chloroplast] + 0.00030041 Digalactosyldiacylglycerol (1-(9Z,12Z)-octadecadienoyl,2-(7Z)-hexadecenoyl, 18:2(9Z,12Z)/16:1(7Z)) [chloroplast] + 0.00030041 Digalactosyldiacylglycerol (1-(9Z,12Z)-octadecadienoyl,2-(9Z)-hexadecenoyl, 18:2(9Z,12Z)/16:1(9Z)) [chloroplast] + 0.000535244 Digalactosyldiacylglycerol (1-(9Z,12Z)-octadecadienoyl,2-(7Z,10Z)-hexadecadienoyl, 18:2(9Z,12Z)/16:2(7Z,10Z)) [chloroplast] + 0.000268213 Digalactosyldiacylglycerol (1-(9Z,12Z)-octadecadienoyl,2-(4Z,7Z,10Z)-hexadecatrienoyl, 18:2(9Z,12Z)/16:3(4Z,7Z,10Z)) [chloroplast] + 0.000268213 Digalactosyldiacylglycerol (1-(9Z,12Z)-octadecadienoyl,2-(7Z,10Z,13Z)-hexadecatrienoyl, 18:2(9Z,12Z)/16:3(7Z,10Z,13Z)) [chloroplast] + 0.00240328 Digalactosyldiacylglycerol (1-(9Z,12Z,15Z)-octadecatrienoyl,2-hexadecanoyl, 18:3(9Z,12Z,15Z)/16:0) [chloroplast] + 0.000536431 Digalactosyldiacylglycerol (1-(9Z,12Z,15Z)-octadecatrienoyl,2-(7Z,10Z)-hexadecadienoyl, 18:3(9Z,12Z,15Z)/16:2(7Z,10Z)) [chloroplast] + 0.000739223 Digalactosyldiacylglycerol (1-(9Z,12Z,15Z)-octadecatrienoyl,2-(4Z,7Z,10Z)-hexadecatrienoyl, 18:3(9Z,12Z,15Z)/16:3(4Z,7Z,10Z)) [chloroplast] + 0.000739223 Digalactosyldiacylglycerol (1-(9Z,12Z,15Z)-octadecatrienoyl,2-(7Z,10Z,13Z)-hexadecatrienoyl, 18:3(9Z,12Z,15Z)/16:3(7Z,10Z,13Z)) [chloroplast] + 0.000269407 Digalactosyldiacylglycerol (1-(9Z,12Z,15Z)-octadecatrienoyl,2-(4Z,7Z,10Z,13Z)-hexadecatetraenoyl, 18:3(9Z,12Z,15Z)/16:4(4Z,7Z,10Z,13Z)) [chloroplast] + 0.00387501 dGTP [cytosol] + 7.6956e-05 diacylglyceryl-N,N,N-trimethylhomoserine (16:0/18:1(11Z)) [cytosol] + 7.6956e-05 diacylglyceryl-N,N,N-trimethylhomoserine (16:0/18:1(9Z)) [cytosol] + 0.00111119 diacylglyceryl-N,N,N-trimethylhomoserine (16:0/18:2(9Z,12Z)) [cytosol] + 0.00389987 diacylglyceryl-N,N,N-trimethylhomoserine (16:0/18:3(5Z,9Z,12Z)) [cytosol] + 0.00209495 diacylglyceryl-N,N,N-trimethylhomoserine (16:0/18:4(5Z,9Z,12Z,15Z)) [cytosol] + 7.43346e-05 diacylglyceryl-N,N,N-trimethylhomoserine (18:1(11Z)/18:1(11Z)) [cytosol] + 7.43346e-05 diacylglyceryl-N,N,N-trimethylhomoserine (18:1(11Z)/18:1(9Z)) [cytosol] + 0.000201233 diacylglyceryl-N,N,N-trimethylhomoserine (18:1(11Z)/18:2(9Z,12Z)) [cytosol] + 0.000403535 diacylglyceryl-N,N,N-trimethylhomoserine (18:1(11Z)/18:3(5Z,9Z,12Z)) [cytosol] + 0.000269737 diacylglyceryl-N,N,N-trimethylhomoserine (18:1(11Z)/18:4(5Z,9Z,12Z,15Z)) [cytosol] + 7.43346e-05 diacylglyceryl-N,N,N-trimethylhomoserine (18:1(9Z)/18:1(11Z)) [cytosol] + 7.43346e-05 diacylglyceryl-N,N,N-trimethylhomoserine (18:1(9Z)/18:1(9Z)) [cytosol] + 0.000201233 diacylglyceryl-N,N,N-trimethylhomoserine (18:1(9Z)/18:2(9Z,12Z)) [cytosol] + 0.000403535 diacylglyceryl-N,N,N-trimethylhomoserine (18:1(9Z)/18:3(5Z,9Z,12Z)) [cytosol] + 0.000269737 diacylglyceryl-N,N,N-trimethylhomoserine (18:1(9Z)/18:4(5Z,9Z,12Z,15Z)) [cytosol] + 7.45306e-05 diacylglyceryl-N,N,N-trimethylhomoserine (18:2(9Z,12Z)/18:1(11Z)) [cytosol] + 7.45306e-05 diacylglyceryl-N,N,N-trimethylhomoserine (18:2(9Z,12Z)/18:1(9Z)) [cytosol] + 0.00040353 diacylglyceryl-N,N,N-trimethylhomoserine (18:2(9Z,12Z)/18:2(9Z,12Z)) [cytosol] + 0.00161842 diacylglyceryl-N,N,N-trimethylhomoserine (18:2(9Z,12Z)/18:3(5Z,9Z,12Z)) [cytosol] + 7.5126e-05 diacylglyceryl-N,N,N-trimethylhomoserine (18:2(9Z,12Z)/18:4(5Z,9Z,12Z,15Z)) [cytosol] + 0.000336279 diacylglyceryl-N,N,N-trimethylhomoserine (18:3(9Z,12Z,15Z)/18:1(11Z)) [cytosol] + 0.000336279 diacylglyceryl-N,N,N-trimethylhomoserine (18:3(9Z,12Z,15Z)/18:1(9Z)) [cytosol] + 0.00108183 diacylglyceryl-N,N,N-trimethylhomoserine (18:3(9Z,12Z,15Z)/18:3(5Z,9Z,12Z)) [cytosol] + 0.000406767 diacylglyceryl-N,N,N-trimethylhomoserine (18:3(9Z,12Z,15Z)/18:4(5Z,9Z,12Z,15Z)) [cytosol] + 0.00217969 dTTP [cytosol] + 0.696996 D-Galactose [cytosol] + 0.082534 L-Glutamine [cytosol] + 0.082534 L-Glutamate [cytosol] + 0.0997799 Glycine [cytosol] + 0.0120835 Glycerol [cytosol] + 0.104206 GTP [cytosol] + 29.89 H2O [cytosol] + 0.0105939 L-Histidine [cytosol] + 0.03326 L-Isoleucine [cytosol] + 0.0813021 L-Leucine [cytosol] + 1.03669e-07 Loroxanthin [thylakoid Lumen] + 1.99364e-07 Lutein [thylakoid Lumen] + 0.0197096 L-Lysine [cytosol] + 0.328363 D-Mannose [cytosol] + 0.0105939 L-Methionine [cytosol] + 0.000200493 Monogalactosyldiacylglycerol (1-(9Z,12Z)-octadecadienoyl,2-hexadecanoyl, 18:2(9Z,12Z)/16:0) [chloroplast] + 0.00020103 Monogalactosyldiacylglycerol (1-(9Z,12Z)-octadecadienoyl,2-(7Z)-hexadecenoyl, 18:2(9Z,12Z)/16:1(7Z)) [chloroplast] + 0.00020103 Monogalactosyldiacylglycerol (1-(9Z,12Z)-octadecadienoyl,2-(9Z)-hexadecenoyl, 18:2(9Z,12Z)/16:1(9Z)) [chloroplast] + 0.000403142 Monogalactosyldiacylglycerol (1-(9Z,12Z)-octadecadienoyl,2-(7Z,10Z)-hexadecadienoyl, 18:2(9Z,12Z)/16:2(7Z,10Z)) [chloroplast] + 0.000404224 Monogalactosyldiacylglycerol (1-(9Z,12Z)-octadecadienoyl,2-(4Z,7Z,10Z)-hexadecatrienoyl, 18:2(9Z,12Z)/16:3(4Z,7Z,10Z)) [chloroplast] + 0.000404224 Monogalactosyldiacylglycerol (1-(9Z,12Z)-octadecadienoyl,2-(7Z,10Z,13Z)-hexadecatrienoyl, 18:2(9Z,12Z)/16:3(7Z,10Z,13Z)) [chloroplast] + 0.00324254 Monogalactosyldiacylglycerol (1-(9Z,12Z)-octadecadienoyl,2-(4Z,7Z,10Z,13Z)-hexadecatetraenoyl, 18:2(9Z,12Z)/16:4(4Z,7Z,10Z,13Z)) [chloroplast] + 0.00020103 Monogalactosyldiacylglycerol (1-(9Z,12Z,15Z)-octadecatrienoyl,2-hexadecanoyl, 18:3(9Z,12Z,15Z)/16:0) [chloroplast] + 0.00040423 Monogalactosyldiacylglycerol (1-(9Z,12Z,15Z)-octadecatrienoyl,2-(7Z,10Z)-hexadecadienoyl, 18:3(9Z,12Z,15Z)/16:2(7Z,10Z)) [chloroplast] + 0.00324254 Monogalactosyldiacylglycerol (1-(9Z,12Z,15Z)-octadecatrienoyl,2-(4Z,7Z,10Z)-hexadecatrienoyl, 18:3(9Z,12Z,15Z)/16:3(4Z,7Z,10Z)) [chloroplast] + 0.00324254 Monogalactosyldiacylglycerol (1-(9Z,12Z,15Z)-octadecatrienoyl,2-(7Z,10Z,13Z)-hexadecatrienoyl, 18:3(9Z,12Z,15Z)/16:3(7Z,10Z,13Z)) [chloroplast] + 0.0284491 Monogalactosyldiacylglycerol (1-(9Z,12Z,15Z)-octadecatrienoyl,2-(4Z,7Z,10Z,13Z)-hexadecatetraenoyl, 18:3(9Z,12Z,15Z)/16:4(4Z,7Z,10Z,13Z)) [chloroplast] + 8.77202e-08 Neoxanthin [thylakoid Lumen] + 0.00191944 1-Phosphatidyl-D-myo-inositol (1-(11Z)-octadecenoyl,2-hexadecanoyl, 18:1(11Z)/16:0) [cytosol] + 0.000258387 1-Phosphatidyl-D-myo-inositol (1-(9Z)-octadecenoyl,2-hexadecanoyl, 18:1(9Z)/16:0) [cytosol] + 0.00234571 phosphatidylethanolamine (18:0/18:3(5Z,9Z,12Z)) [cytosol] + 0.000653357 phosphatidylethanolamine (18:0/18:4(5Z,9Z,12Z,15Z)) [cytosol] + 0.00310733 phosphatidylethanolamine (18:1(11Z)/18:3(5Z,9Z,12Z)) [cytosol] + 0.000127175 phosphatidylethanolamine (18:1(11Z)/18:4(5Z,9Z,12Z,15Z)) [cytosol] + 9.41615e-05 phosphatidylethanolamine (18:1(9Z)/18:3(5Z,9Z,12Z)) [cytosol] + 3.85379e-06 phosphatidylethanolamine (18:1(9Z)/18:4(5Z,9Z,12Z,15Z)) [cytosol] + 0.000196544 phosphatidylethanolamine (18:2(9Z,12Z)/18:3(5Z,9Z,12Z)) [cytosol] + 0.000611114 Phosphatidylglycerol (1-(11Z)-octadecenoyl,2-hexadecanoyl, 18:1(11Z)/16:0) [chloroplast] + 0.000449362 Phosphatidylglycerol (1-(11Z)-octadecenoyl,2-(3E)-hexadecenoyl, 18:1(11Z)/16:1(3E)) [chloroplast] + 0.000611114 Phosphatidylglycerol (1-(9Z)-octadecenoyl,2-hexadecanoyl, 18:1(9Z)/16:0) [chloroplast] + 0.000449362 Phosphatidylglycerol (1-(9Z)-octadecenoyl,2-(3E)-hexadecenoyl, 18:1(9Z)/16:1(3E)) [chloroplast] + 0.00073531 Phosphatidylglycerol (1-(9Z,12Z)-octadecadienoyl,2-hexadecanoyl, 18:2(9Z,12Z)/16:0) [chloroplast] + 0.00335883 Phosphatidylglycerol (1-(9Z,12Z)-octadecadienoyl,2-(3E)-hexadecenoyl, 18:2(9Z,12Z)/16:1(3E)) [chloroplast] + 0.000737304 Phosphatidylglycerol (1-(9Z,12Z,15Z)-octadecatrienoyl,2-hexadecanoyl, 18:3(9Z,12Z,15Z)/16:0) [chloroplast] + 0.00123218 Phosphatidylglycerol (1-(9Z,12Z,15Z)-octadecatrienoyl,2-(3E)-hexadecenoyl, 18:3(9Z,12Z,15Z)/16:1(3E)) [chloroplast] + 0.0353541 L-Phenylalanine [cytosol] + 0.030046 Propionate (n-C3:0) [cytosol] + 0.0469335 L-Proline [cytosol] + 1.03784e-06 Rhodopsin [eyespot] + 0.0230356 L-Serine [cytosol] + 0.00244536 Sulfoquinovosyldiacylglycerol (dihexadecanoyl, n-C16:0) [chloroplast] + 0.000483215 Sulfoquinovosyldiacylglycerol (1-(11Z)-octadecenoyl,2-hexadecanoyl, 18:1(11Z)/16:0) [chloroplast] + 0.000483215 Sulfoquinovosyldiacylglycerol (1-(9Z)-octadecenoyl,2-hexadecanoyl, 18:1(9Z)/16:0) [chloroplast] + 0.000726603 Sulfoquinovosyldiacylglycerol (1-(9Z,12Z)-octadecadienoyl,2-hexadecanoyl, 18:2(9Z,12Z)/16:0) [chloroplast] + 0.000776961 Sulfoquinovosyldiacylglycerol (1-(9Z,12Z,15Z)-octadecatrienoyl,2-hexadecanoyl, 18:3(9Z,12Z,15Z)/16:0) [chloroplast] + 0.00132863 Triacylglycerol (16:0/18:1(11Z)/16:0) [cytosol] + 0.00128536 Triacylglycerol (16:0/18:1(11Z)/18:0) [cytosol] + 0.00128838 Triacylglycerol (16:0/18:1(11Z)/18:1(11Z)) [cytosol] + 0.00128838 Triacylglycerol (16:0/18:1(11Z)/18:1(9Z)) [cytosol] + 0.00129445 Triacylglycerol (16:0/18:1(11Z)/18:3(5Z,9Z,12Z)) [cytosol] + 0.0012975 Triacylglycerol (16:0/18:1(11Z)/18:4(5Z,9Z,12Z,15Z)) [cytosol] + 0.00132863 Triacylglycerol (16:0/18:1(9Z)/16:0) [cytosol] + 0.00128536 Triacylglycerol (16:0/18:1(9Z)/18:0) [cytosol] + 0.00128838 Triacylglycerol (16:0/18:1(9Z)/18:1(11Z)) [cytosol] + 0.00128838 Triacylglycerol (16:0/18:1(9Z)/18:1(9Z)) [cytosol] + 0.00129445 Triacylglycerol (16:0/18:1(9Z)/18:3(5Z,9Z,12Z)) [cytosol] + 0.0012975 Triacylglycerol (16:0/18:1(9Z)/18:4(5Z,9Z,12Z,15Z)) [cytosol] + 0.00128536 Triacylglycerol (18:0/18:1(9Z)/16:0) [cytosol] + 0.00124483 Triacylglycerol (18:0/18:1(9Z)/18:0) [cytosol] + 0.00124766 Triacylglycerol (18:0/18:1(9Z)/18:1(11Z)) [cytosol] + 0.00124766 Triacylglycerol (18:0/18:1(9Z)/18:1(9Z)) [cytosol] + 0.00125335 Triacylglycerol (18:0/18:1(9Z)/18:3(5Z,9Z,12Z)) [cytosol] + 0.00125621 Triacylglycerol (18:0/18:1(9Z)/18:4(5Z,9Z,12Z,15Z)) [cytosol] + 0.00128838 Triacylglycerol (18:1(11Z)/18:1(11Z)/16:0) [cytosol] + 0.00124766 Triacylglycerol (18:1(11Z)/18:1(11Z)/18:0) [cytosol] + 0.00125051 Triacylglycerol (18:1(11Z)/18:1(11Z)/18:1(11Z)) [cytosol] + 0.00125051 Triacylglycerol (18:1(11Z)/18:1(11Z)/18:1(9Z)) [cytosol] + 0.00125622 Triacylglycerol (18:1(11Z)/18:1(11Z)/18:3(5Z,9Z,12Z)) [cytosol] + 0.0012591 Triacylglycerol (18:1(11Z)/18:1(11Z)/18:4(5Z,9Z,12Z,15Z)) [cytosol] + 0.00128838 Triacylglycerol (18:1(11Z)/18:1(9Z)/16:0) [cytosol] + 0.00124766 Triacylglycerol (18:1(11Z)/18:1(9Z)/18:0) [cytosol] + 0.00125051 Triacylglycerol (18:1(11Z)/18:1(9Z)/18:1(11Z)) [cytosol] + 0.00125051 Triacylglycerol (18:1(11Z)/18:1(9Z)/18:1(9Z)) [cytosol] + 0.00125622 Triacylglycerol (18:1(11Z)/18:1(9Z)/18:3(5Z,9Z,12Z)) [cytosol] + 0.0012591 Triacylglycerol (18:1(11Z)/18:1(9Z)/18:4(5Z,9Z,12Z,15Z)) [cytosol] + 0.00128838 Triacylglycerol (18:1(9Z)/18:1(11Z)/16:0) [cytosol] + 0.00124766 Triacylglycerol (18:1(9Z)/18:1(11Z)/18:0) [cytosol] + 0.00125051 Triacylglycerol (18:1(9Z)/18:1(11Z)/18:1(11Z)) [cytosol] + 0.00125051 Triacylglycerol (18:1(9Z)/18:1(11Z)/18:1(9Z)) [cytosol] + 0.00125622 Triacylglycerol (18:1(9Z)/18:1(11Z)/18:3(5Z,9Z,12Z)) [cytosol] + 0.0012591 Triacylglycerol (18:1(9Z)/18:1(11Z)/18:4(5Z,9Z,12Z,15Z)) [cytosol] + 0.00128838 Triacylglycerol (18:1(9Z)/18:1(9Z)/16:0) [cytosol] + 0.00124766 Triacylglycerol (18:1(9Z)/18:1(9Z)/18:0) [cytosol] + 0.00125051 Triacylglycerol (18:1(9Z)/18:1(9Z)/18:1(11Z)) [cytosol] + 0.00125051 Triacylglycerol (18:1(9Z)/18:1(9Z)/18:1(9Z)) [cytosol] + 0.00125622 Triacylglycerol (18:1(9Z)/18:1(9Z)/18:3(5Z,9Z,12Z)) [cytosol] + 0.0012591 Triacylglycerol (18:1(9Z)/18:1(9Z)/18:4(5Z,9Z,12Z,15Z)) [cytosol] + 0.0928815 L-Threonine [cytosol] + 0.00603607 L-Tryptophan [cytosol] + 0.00603607 L-Tyrosine [cytosol] + 0.0586156 UTP [cytosol] + 0.0560492 L-Valine [cytosol] + 5.58219e-08 Violaxanthin [thylakoid Lumen] + 4.78474e-08 Zeaxanthin [thylakoid Lumen] => 29.89 ADP [cytosol] + 29.89 H+ [cytosol] + 29.89 Phosphate [cytosol] | several | - | - | -